Streptomycin biosynthesis in Clostridium perfringens (metagenomic species pangenome msp_0792)
Subsystem of Gut microbiome atlas model msp_0792, a genome-scale metabolic model of Clostridium perfringens (metagenomic species pangenome msp_0792). It holds 8 reactions.
The model file names no subsystems; reactions are grouped by the subsystem or pathway that their identifiers have in BiGG, VMH, KEGG or MetaCyc, so a group may be only a fragment of its pathway.

reaction | equation | compartment | EC | gene rule | PMID
ATP:D-glucose 6-phosphotransferase | ATP + D-Glucose => ADP + D-glucose-6-phosphate | cytosol | 2.7.1.1, 2.7.1.2 | - | -
myo-Inositol:NAD+ 2-oxidoreductase | NADH + H+ + 2-Inosose => NAD + L-Inositol | cytosol | 1.1.1.18 | - | -
1D-myo-Inositol 3-phosphate phosphahydrolase | H2O + Inositol 3-phosphate => Phosphate + H+ + L-Inositol | cytosol | 3.1.3.25 | - | -
ATP:streptomycin 6-phosphotransferase | ATP + Streptomycin => ADP + Streptomycin 6-phosphate | cytosol | 2.7.1.72 | - | -
dTTP:alpha-D-glucose-1-phosphate thymidylyltransferase | Glucose-1-phosphate + TTP <=> PPi + dTDPglucose | cytosol | 2.7.7.24, 2.7.7.33 | - | -
dTDPglucose 4,6-hydro-lyase | dTDPglucose => H2O + dTDP-4-oxo-6-deoxy-D-glucose | cytosol | 4.2.1.46 | - | -
dTDP-4-dehydro-6-deoxy-D-glucose 3,5-epimerase | dTDP-4-oxo-6-deoxy-D-glucose <=> dTDP-4-oxo-L-rhamnose | cytosol | 5.1.3.13 | - | -
dTDP-6-deoxy-L-mannose:NADP+ 4-oxidoreductase | NADPH + H+ + dTDP-4-oxo-L-rhamnose => NADP + dTDP-rhamnose | cytosol | 1.1.1.133 | - | -